# Cardiolipin Biosynthesis CL(10:0(3-OH)/15:0/10:0(3-OH)/15:0) (SMP0671684)

Organism: Escherichia coli DORA_B_14
Category: Metabolite Pathway / Metabolic

## Summary
Phospholipids are membrane components in E. coli. The major phospholipids of E. coli are phosphatidylethanolamine, phosphatidylglycerol, and cardiolipin. All phospholipids contain sn-glycerol-3-phosphate esterified with fatty acids at the sn-1 and sn-2 positions. The reaction starts from a glycerone phosphate (dihydroxyacetone phosphate) produced in glycolysis. The glycerone phosphate is transformed into an sn-glycerol 3-phosphate (glycerol 3 phosphate) by NADPH-driven glycerol-3-phosphate dehydrogenase. sn-Glycerol 3-phosphate is transformed to a 1-acyl-sn-glycerol 3-phosphate (lysophosphatidic acid). This can be achieved by an sn-glycerol-3-phosphate acyltransferase that interacts either with a long-chain acyl-CoA or with an acyl-[acp]. The 1-acyl-sn-glycerol 3-phosphate is transformed into a 1,2-diacyl-sn-glycerol 3-phosphate (phosphatidic acid) through a 1-acylglycerol-3-phosphate O-acyltransferase. This compound is then converted into a CPD-diacylglycerol through a CTP phosphatidate cytididyltransferase. CPD-diacylglycerol can be transformed either into an L-1-phosphatidylserine or an L-1-phosphatidylglycerol-phosphate through a phosphatidylserine synthase or a phosphatidylglycerophosphate synthase, respectively. The L-1-phosphatidylserine transforms into L-1-phosphatidylethanolamine through a phosphatidylserine decarboxylase. On the other hand, L-1-phosphatidylglycerol-phosphate gets transformed into an L-1-phosphatidyl-glycerol through a phosphatidylglycerophosphatase. These 2 products combine to produce a cardiolipin and an ethanolamine. The L-1 phosphatidyl-glycerol can also interact with cardiolipin synthase resulting in a glycerol and a cardiolipin.

## References
PMID 8041620, PMID 9278503, PMID 16738553, PMID 10074094, PMID 6251087, PMID 6997313, PMID 1557036, PMID 2995358, PMID 2002065, PMID 9205837, PMID 3042771, PMID 7610040, PMID 3003065, PMID 8195097, PMID 9097040, PMID 2846511, PMID 8940025